One subsystem of Lactobacillus rhamnosus strain Lrh34 (Tjmoutinho/Lactobacillus), a genome-scale metabolic model of Lacticaseibacillus rhamnosus: 14 reactions and 3 genes.
The model file names no subsystems; reactions are grouped by the subsystem or pathway that their identifiers have in BiGG, VMH, KEGG or MetaCyc, so a group may be only a fragment of its pathway.

reaction | equation | compartment | EC | gene rule | PMID
L-Glutamate:tRNA(Glu) ligase (AMP-forming) | ATP + L-Glutamate + tRNA-Glu -> PPi + AMP + H+ + L-Glutamyl-tRNA-Glu | cytosol | 6.1.1.17, 6.1.1.24 | 47715_._151_._peg_._2160 | -
Coproporphyrinogen:oxygen oxidoreductase(decarboxylating) | O2 + 2 H+ + CoproporphyrinogenIII <-> 2 H2O + 2 CO2 + ProtoporphyrinogenIX | cytosol | 1.3.3.3 | 47715_._151_._peg_._1877 | -
protoheme ferro-lyase (protoporphyrin-forming) | Protoporphyrin + Fe2+ <-> Heme + 2 H+ | cytosol | 4.99.1.1 | 47715_._151_._peg_._660 | -
Protoporphyrinogen-IX:oxygen oxidoreductase | 6 H2O + 2 Protoporphyrin -> 3 O2 + 2 ProtoporphyrinogenIX | cytosol | 1.3.3.4 | - | -
ATP:cobinamide Cobeta-adenosyltransferase | ATP + H+ + Cobinamide -> Triphosphate + Adenosyl cobinamide | cytosol | 2.5.1.17 | - | -
Adenosyl cobinamide kinase | ATP + Adenosyl cobinamide -> ADP + H+ + Adenosyl cobinamide phosphate | cytosol | 2.7.1.156 | - | -
Adenosyl cobinamide phosphate guanyltransferase | GTP + Adenosyl cobinamide phosphate -> PPi + H+ + Adenosylcobinamide-GDP | cytosol | 2.7.7.62 | - | -
Adenosylcobalamin 5'-phosphate synthase | alpha-Ribazole + Adenosylcobinamide-GDP -> H+ + GMP + Calomide | cytosol | 2.7.8.26 | - | -
Uroporphyrinogen-III carboxy-lyase | 4 CO2 + CoproporphyrinogenIII -> 4 H+ + UroporphyrinogenIII | cytosol | 4.1.1.37 | - | -
S-Adenosyl-L-methionine:uroporphyrin-III C-methyltransferase | 2 S-Adenosyl-L-methionine + UroporphyrinogenIII -> 2 S-Adenosyl-homocysteine + H+ + Precorrin 2 | cytosol | 2.1.1.107 | - | -
S-Adenosyl-L-methionine:uroporphyrin-III C-methyltransferase | NAD + Precorrin 2 -> NADH + 2 H+ + Sirohydrochlorin | cytosol | 1.3.1.76 | - | -
S-Adenosyl-L-methionine:uroporphyrin-III C-methyltransferase | Sirohydrochlorin + Fe2+ -> 2 H+ + Siroheme | cytosol | 4.99.1.4 | - | -
Nicotinate-nucleotide:dimethylbenzimidazole phospho-D-ribosyltransferase | Nicotinate ribonucleotide + Dimethylbenzimidazole -> H+ + Niacin + alpha-Ribazole 5'-phosphate | cytosol | 2.4.2.21 | - | -
alpha-ribazole 5-phosphate phosphatase | H2O + alpha-Ribazole 5'-phosphate -> Phosphate + alpha-Ribazole | cytosol | 3.1.3.73 | - | -

Genes: 47715_._151_._peg_._2160, 47715_._151_._peg_._1877, 47715_._151_._peg_._660

Subsystem: Porphyrin and chlorophyll metabolism